C5-Branched dibasic acid metabolism in Paenibacillus mucilaginosus 3016
Subsystem of Path2Models BMID000000141489, a genome-scale metabolic model of Paenibacillus mucilaginosus 3016. It holds 5 reactions and 8 genes.
The model assigns no subsystems; reactions are grouped by the KEGG pathway of their KEGG reaction, so a group may be only a fragment of its pathway. Arrows are two-way because the pipeline did not curate directions.

- H2O + citraconate(2-) <-> D-erythro-3-methylmalate(2-) in the intracellular. R03898 (EC 4.2.1.35), encoded by PM3016_5388 or PM3016_5389.
- NADH(2-) + CO(2) + 2-oxobutanoate <-> D-erythro-3-methylmalate(2-) + NAD(+) in the intracellular. (2R,3S)-3-methylmalate:NAD+ oxidoreductase (EC 1.1.1.85, 1.1.1.n5), encoded by PM3016_653.
- H2O + citraconate(2-) <-> D-citramalate(2-) in the intracellular. (R)-2-Methylmalate hydro-lyase (EC 4.2.1.35), encoded by PM3016_5388 or PM3016_5389.
- H(+) + 2 pyruvate <-> CO(2) + 2-acetyllactate in the intracellular. pyruvate:pyruvate acetaldehydetransferase (decarboxylating) (EC 2.2.1.6, 4.1.3.18), encoded by PM3016_2718 or PM3016_642 or PM3016_643.
- CoA + itaconate(2-) + ATP <-> itaconyl-CoA(5-) + ADP + phosphate in the intracellular. Itaconate:CoA ligase (ADP-forming) (EC 6.2.1.5), encoded by PM3016_5172 or PM3016_5173.

Genes: PM3016_5388, PM3016_5389, PM3016_653, PM3016_2718, PM3016_642, PM3016_643, PM3016_5172, PM3016_5173